One subsystem of combine_halo_meta100_iJO1366_gap_fill_with_core_biomass_without_missing_genes (Halo-GEM), a genome-scale metabolic model of an organism that the file does not name: 7 reactions and 14 genes.

reaction | equation | compartment | EC | gene rule | PMID
Glycolaldehyde dehydrogenase | glycolaldehyde + NAD+ + H2O -> glycolate + NADH + 2 H+ | cytosol | 1.2.1.21 | g0125 | -
Glycine Cleavage System | glycine + NAD+ + Tetrahydrofolate -> ammonium + CO2 + 5-10-Methylenetetrahydrofolate + NADH | cytosol | 1.4.4.2, 1.8.1.4, 2.1.2.10 | g3033 and g3930 and g3932 and g3933 | -
Methylenetetrahydrofolate dehydrogenase (NADP) | 5-10-Methylenetetrahydrofolate + NADP+ <-> 5-10-Methenyltetrahydrofolate + NADPH | cytosol | 1.5.1.5 | g2507 or g3915 | -
Tetrahydrofolate aminomethyltransferase | 5-10-Methenyltetrahydrofolate + H2O -> 5-Formyltetrahydrofolate + H+ | cytosol | 2.1.2.10 | g1951 or g2359 or g0652 | -
Methenyltetrahydrofolate cyclohydrolase | 5-10-Methenyltetrahydrofolate + H2O <-> 10-Formyltetrahydrofolate + H+ | cytosol | 3.5.4.9 | g2507 or g3915 | -
Formyltetrahydrofolate deformylase | 10-Formyltetrahydrofolate + H2O -> formate + H+ + Tetrahydrofolate | cytosol | 3.5.1.10 | g2364 or g3677 or g2506 | -
5,10-methylenetetrahydrofolate reductase (NADH) | 5-10-Methylenetetrahydrofolate + NADH + 2 H+ -> 5-Methyltetrahydrofolate + NAD+ | cytosol | 1.5.1.20 | g1988 | -

Genes: g3033, g3930, g3932, g3933, g1951, g2359, g0652, g2364, g3677, g2506, g2507, g3915, g1988, g0125

Subsystem: Folate Metabolism